# 2-Oxocarboxylic acid metabolism - Sphingobium sp. YBL2
KEGG pathway syb01210
Organism: Sphingobium sp. YBL2 (Prokaryotes > Bacteria > Alphaproteobacteria > Sphingobium)
Derived from the reference map by orthology, which does not show that the pathway is active here.
Only part of this genome's gene assignments is listed here.
Class: Pathway map

2-Oxocarboxylic acids, also called 2-oxo acids and alpha-keto acids, are the most elementary set of metabolites that includes pyruvate (2-oxopropanoate), 2-oxobutanoate, oxaloacetate (2-oxosuccinate) and 2-oxoglutarate. This diagram illustrates the architecture of chain extension and modification reaction modules for 2-oxocarboxylic acids. The chain extension module RM001 is a tricarboxylic pathway where acetyl-CoA derived carbon is used to extend the chain length by one. The chain modification modules RM002 (including RM032) and RM033, together with a reductive amination step (RC00006 or RC00036), generate basic and branched-chain amino acids, respectively. The modification module RM030 is used in the biosynthesis of glucosinolates, a class of plant secondary metabolites, for conversion to oxime followed by addition of thio-glucose moiety. Furthermore, the chain extension from 2-oxoadipate to 2-oxosuberate is followed by coenzyme B biosynthesis in methonogenic archaea.

Valine/isoleucine biosynthesis, pyruvate => valine / 2-oxobutanoate => isoleucine (module M00019, complete in this genome)
1. Pyruvate => (S)-2-Acetolactate. (S)-2-Acetolactate + CO2 <=> 2 Pyruvate (R00226, EC 2.2.1.6). Catalysed by acetolactate synthase I/II/III large subunit: TZ53_01995, TZ53_05100, TZ53_05130, TZ53_16880; acetolactate synthase I/III small subunit: TZ53_16870.
2. (S)-2-Acetolactate <=> 3-Hydroxy-3-methyl-2-oxobutanoic acid (R05071, EC 1.1.1.86). Catalysed by ketol-acid reductoisomerase: TZ53_16865.
3. 3-Hydroxy-3-methyl-2-oxobutanoic acid => (R)-2,3-Dihydroxy-3-methylbutanoate. (R)-2,3-Dihydroxy-3-methylbutanoate + NADP+ <=> 3-Hydroxy-3-methyl-2-oxobutanoic acid + NADPH + H+ (R04440, EC 1.1.1.86). Catalysed by ketol-acid reductoisomerase: TZ53_16865.
- Alternative to steps 2-3: (S)-2-Acetolactate => (R)-2,3-Dihydroxy-3-methylbutanoate. (R)-2,3-Dihydroxy-3-methylbutanoate + NADP+ <=> (S)-2-Acetolactate + NADPH + H+ (R04439, EC 1.1.1.86). Catalysed by ketol-acid reductoisomerase: TZ53_16865.
4. (R)-2,3-Dihydroxy-3-methylbutanoate => 3-Methyl-2-oxobutanoic acid. (R)-2,3-Dihydroxy-3-methylbutanoate <=> 3-Methyl-2-oxobutanoic acid + H2O (R04441, EC 4.2.1.9). Catalysed by dihydroxy-acid dehydratase: TZ53_04970.
5. 3-Methyl-2-oxobutanoic acid <=> L-Valine. L-Valine + 2-Oxoglutarate <=> 3-Methyl-2-oxobutanoic acid + L-Glutamate (R01214, EC 2.6.1.42). Catalysed by branched-chain amino acid aminotransferase: TZ53_03305.
6. New starting compound: 2-Oxobutanoate => (S)-2-Aceto-2-hydroxybutanoate. Pyruvate + 2-Oxobutanoate <=> (S)-2-Aceto-2-hydroxybutanoate + CO2 (R08648, EC 2.2.1.6). Catalysed by acetolactate synthase I/II/III large subunit: TZ53_01995, TZ53_05100, TZ53_05130, TZ53_16880; acetolactate synthase I/III small subunit: TZ53_16870.
7. (S)-2-Aceto-2-hydroxybutanoate <=> (R)-3-Hydroxy-3-methyl-2-oxopentanoate (R05069, EC 1.1.1.86). Catalysed by ketol-acid reductoisomerase: TZ53_16865.
8. (R)-3-Hydroxy-3-methyl-2-oxopentanoate => (R)-2,3-Dihydroxy-3-methylpentanoate. (R)-2,3-Dihydroxy-3-methylpentanoate + NADP+ <=> (R)-3-Hydroxy-3-methyl-2-oxopentanoate + NADPH + H+ (R05068, EC 1.1.1.86). Catalysed by ketol-acid reductoisomerase: TZ53_16865.
9. (R)-2,3-Dihydroxy-3-methylpentanoate => (S)-3-Methyl-2-oxopentanoic acid. (R)-2,3-Dihydroxy-3-methylpentanoate <=> (S)-3-Methyl-2-oxopentanoic acid + H2O (R05070, EC 4.2.1.9). Catalysed by dihydroxy-acid dehydratase: TZ53_04970.
10. (S)-3-Methyl-2-oxopentanoic acid <=> L-Isoleucine. L-Isoleucine + 2-Oxoglutarate <=> (S)-3-Methyl-2-oxopentanoic acid + L-Glutamate (R02199, EC 2.6.1.42). Catalysed by branched-chain amino acid aminotransferase: TZ53_03305.

Citrate cycle, first carbon oxidation, oxaloacetate => 2-oxoglutarate (module M00010, complete in this genome)
1. Oxaloacetate + Acetyl-CoA => Citrate. Citrate + CoA <=> Acetyl-CoA + H2O + Oxaloacetate (R00351, EC 2.3.3.1). Catalysed by citrate synthase: TZ53_14080, gltA (TZ53_15170).
2. Citrate => Isocitrate. Citrate <=> cis-Aconitate + H2O (R01325, EC 4.2.1.3). Catalysed by aconitate hydratase: TZ53_20350. Then: Isocitrate <=> cis-Aconitate + H2O (R01900, EC 4.2.1.3). Catalysed by aconitate hydratase: TZ53_20350. Alternatively: Citrate <=> Isocitrate (R01324, EC 4.2.1.3). Catalysed by aconitate hydratase: TZ53_20350.
3. Isocitrate => 2-Oxoglutarate. Isocitrate + NADP+ <=> Oxalosuccinate + NADPH + H+ (R01899, EC 1.1.1.42). Catalysed by isocitrate dehydrogenase: TZ53_14925. Then: Oxalosuccinate <=> 2-Oxoglutarate + CO2 (R00268, EC 1.1.1.42). Catalysed by isocitrate dehydrogenase: TZ53_14925. Alternatively: Isocitrate + NADP+ <=> 2-Oxoglutarate + CO2 + NADPH + H+ (R00267, EC 1.1.1.42). Catalysed by isocitrate dehydrogenase: TZ53_14925.

Ornithine biosynthesis, glutamate => ornithine (module M00028, complete in this genome)
1. L-Glutamate => N-Acetyl-L-glutamate. Acetyl-CoA + L-Glutamate <=> CoA + N-Acetyl-L-glutamate (R00259, EC 2.3.1.1). Catalysed by glutamate N-acetyltransferase / amino-acid N-acetyltransferase: TZ53_18750.
2. N-Acetyl-L-glutamate => N-Acetyl-L-glutamate 5-phosphate. ATP + N-Acetyl-L-glutamate <=> ADP + N-Acetyl-L-glutamate 5-phosphate (R02649, EC 2.7.2.8). Catalysed by acetylglutamate kinase: TZ53_12050.
3. N-Acetyl-L-glutamate 5-phosphate => N-Acetyl-L-glutamate 5-semialdehyde. N-Acetyl-L-glutamate 5-semialdehyde + Orthophosphate + NADP+ <=> N-Acetyl-L-glutamate 5-phosphate + NADPH + H+ (R03443, EC 1.2.1.38). Catalysed by N-acetyl-gamma-glutamyl-phosphate reductase: TZ53_20920.
4. N-Acetyl-L-glutamate 5-semialdehyde => N-Acetylornithine. N-Acetylornithine + 2-Oxoglutarate <=> N-Acetyl-L-glutamate 5-semialdehyde + L-Glutamate (R02283, EC 2.6.1.11). Catalysed by acetylornithine/N-succinyldiaminopimelate aminotransferase: TZ53_02420.
5. N-Acetylornithine => L-Ornithine. N-Acetylornithine + L-Glutamate <=> L-Ornithine + N-Acetyl-L-glutamate (R02282, EC 2.3.1.35). Catalysed by glutamate N-acetyltransferase / amino-acid N-acetyltransferase: TZ53_18750.

Leucine biosynthesis, 2-oxoisovalerate => 2-oxoisocaproate (module M00432, complete in this genome)
1. 3-Methyl-2-oxobutanoic acid + Acetyl-CoA => alpha-Isopropylmalate. alpha-Isopropylmalate + CoA <=> Acetyl-CoA + 3-Methyl-2-oxobutanoic acid + H2O (R01213, EC 2.3.3.13). Catalysed by 2-isopropylmalate synthase: TZ53_16855.
2. alpha-Isopropylmalate => (2R,3S)-3-Isopropylmalate. alpha-Isopropylmalate <=> 2-Isopropylmaleate + H2O (R03968, EC 4.2.1.33). Catalysed by 3-isopropylmalate/(R)-2-methylmalate dehydratase large subunit: TZ53_01100; 3-isopropylmalate/(R)-2-methylmalate dehydratase small subunit: TZ53_01095. Then: (2R,3S)-3-Isopropylmalate <=> 2-Isopropylmaleate + H2O (R04001, EC 4.2.1.33). Catalysed by 3-isopropylmalate/(R)-2-methylmalate dehydratase large subunit: TZ53_01100; 3-isopropylmalate/(R)-2-methylmalate dehydratase small subunit: TZ53_01095.
3. (2R,3S)-3-Isopropylmalate => 4-Methyl-2-oxopentanoate. (2R,3S)-3-Isopropylmalate + NAD+ <=> (2S)-2-Isopropyl-3-oxosuccinate + NADH + H+ (R04426, EC 1.1.1.85). Catalysed by 3-isopropylmalate dehydrogenase: TZ53_16315. Then: 4-Methyl-2-oxopentanoate + CO2 <=> (2S)-2-Isopropyl-3-oxosuccinate (R01652). Non-enzymatic.

Ectoine biosynthesis, aspartate => ectoine (module M00033, complete in this genome)
1. L-Aspartate => 4-Phospho-L-aspartate. ATP + L-Aspartate <=> ADP + 4-Phospho-L-aspartate (R00480, EC 2.7.2.4). Catalysed by aspartate kinase: TZ53_00370.
2. 4-Phospho-L-aspartate => L-Aspartate 4-semialdehyde. L-Aspartate 4-semialdehyde + Orthophosphate + NADP+ <=> 4-Phospho-L-aspartate + NADPH + H+ (R02291, EC 1.2.1.11). Catalysed by aspartate-semialdehyde dehydrogenase: TZ53_18940.
3. L-Aspartate 4-semialdehyde => L-2,4-Diaminobutanoate. L-Glutamate + L-Aspartate 4-semialdehyde <=> 2-Oxoglutarate + L-2,4-Diaminobutanoate (R06977, EC 2.6.1.76). Catalysed by diaminobutyrate-2-oxoglutarate transaminase: TZ53_24900.
4. L-2,4-Diaminobutanoate => N(gamma)-Acetyldiaminobutyrate. L-2,4-Diaminobutanoate + Acetyl-CoA <=> N(gamma)-Acetyldiaminobutyrate + CoA (R06978, EC 2.3.1.178). Catalysed by L-2,4-diaminobutyric acid acetyltransferase: TZ53_24905.
5. N(gamma)-Acetyldiaminobutyrate => Ectoine. N(gamma)-Acetyldiaminobutyrate <=> H2O + Ectoine (R06979, EC 4.2.1.108). Catalysed by L-ectoine synthase: TZ53_24895.

Isoleucine biosynthesis, pyruvate => 2-oxobutanoate (module M00535, partly present)
1. Pyruvate => (R)-2-Methylmalate. Reaction R07399.
2. (R)-2-Methylmalate => 2-Methylmaleate. (R)-2-Methylmalate <=> 2-Methylmaleate + H2O (R03896, EC 4.2.1.35). Catalysed by 3-isopropylmalate/(R)-2-methylmalate dehydratase large subunit: TZ53_01100; 3-isopropylmalate/(R)-2-methylmalate dehydratase small subunit: TZ53_01095.
3. 2-Methylmaleate => D-erythro-3-Methylmalate. 2-Methylmaleate + H2O <=> D-erythro-3-Methylmalate (R03898, EC 4.2.1.35). Catalysed by 3-isopropylmalate/(R)-2-methylmalate dehydratase large subunit: TZ53_01100; 3-isopropylmalate/(R)-2-methylmalate dehydratase small subunit: TZ53_01095.
4. D-erythro-3-Methylmalate => 2-Oxobutanoate. 2-Oxobutanoate + CO2 + NADH + H+ <=> D-erythro-3-Methylmalate + NAD+ (R00994, EC 1.1.1.85). Catalysed by 3-isopropylmalate dehydrogenase: TZ53_16315.

Further reactions
- Links 2-Oxoglutarate + L-Phenylalanine and L-Glutamate + Phenylpyruvate. L-Phenylalanine + 2-Oxoglutarate <=> Phenylpyruvate + L-Glutamate (R00694, EC 2.6.1.1). Catalysed by aspartate aminotransferase: TZ53_13070.
- Links 2-Oxoglutarate + L-Tyrosine and L-Glutamate + 3-(4-Hydroxyphenyl)pyruvate. L-Tyrosine + 2-Oxoglutarate <=> 3-(4-Hydroxyphenyl)pyruvate + L-Glutamate (R00734, EC 2.6.1.1). Catalysed by aspartate aminotransferase: TZ53_13070.
- 2-Oxoglutarate => Succinyl-CoA. 2-Oxoglutarate + CoA + NAD+ <=> Succinyl-CoA + CO2 + NADH + H+ (R08549, EC 1.2.1.105). Catalysed by 2-oxoglutarate dehydrogenase E1 component: sucA (TZ53_14860); dihydrolipoyl dehydrogenase: TZ53_14875, TZ53_19885; 2-oxoglutarate dehydrogenase E2 component (dihydrolipoamide succinyltransferase): TZ53_14865.
- 2-Oxoadipate => Glutaryl-CoA. 2-Oxoadipate + CoA + NAD+ <=> Glutaryl-CoA + CO2 + NADH + H+ (R01933, EC 1.2.1.-). Catalysed by dihydrolipoyl dehydrogenase: TZ53_14875, TZ53_19885; 2-oxoglutarate dehydrogenase E2 component (dihydrolipoamide succinyltransferase): TZ53_14865.
- Pyruvate => Acetyl-CoA. Pyruvate + CoA + NAD+ <=> Acetyl-CoA + CO2 + NADH + H+ (R00209, EC 1.2.1.104). Catalysed by pyruvate dehydrogenase E1 component subunit alpha: TZ53_16800; pyruvate dehydrogenase E1 component subunit beta: TZ53_16805; pyruvate dehydrogenase E1 component: TZ53_00425; dihydrolipoyl dehydrogenase: TZ53_14875, TZ53_19885; pyruvate dehydrogenase E2 component (dihydrolipoyllysine-residue acetyltransferase): TZ53_00420, TZ53_19895.
- 3-Methyl-2-oxobutanoic acid => 2-Methylpropanoyl-CoA. 3-Methyl-2-oxobutanoic acid + CoA + NAD+ <=> 2-Methylpropanoyl-CoA + CO2 + NADH + H+ (R01210, EC 1.2.1.25). Catalysed by 2-oxoisovalerate dehydrogenase E1 component subunit alpha: TZ53_20730; 2-oxoisovalerate dehydrogenase E1 component subunit beta: TZ53_20725; dihydrolipoyl dehydrogenase: TZ53_14875, TZ53_19885; 2-oxoisovalerate dehydrogenase E2 component (dihydrolipoyl transacylase): TZ53_20720.
- 2-Oxobutanoate <=> (S)-2-Aminobutanoate. (S)-2-Aminobutanoate + 2-Oxoglutarate <=> 2-Oxobutanoate + L-Glutamate (R10991, EC 2.6.1.42). Catalysed by branched-chain amino acid aminotransferase: TZ53_03305.
- (S)-3-Methyl-2-oxopentanoic acid => (S)-2-Methylbutanoyl-CoA. (S)-3-Methyl-2-oxopentanoic acid + CoA + NAD+ <=> (S)-2-Methylbutanoyl-CoA + CO2 + NADH + H+ (R03171, EC 1.2.1.25). Catalysed by 2-oxoisovalerate dehydrogenase E1 component subunit alpha: TZ53_20730; 2-oxoisovalerate dehydrogenase E1 component subunit beta: TZ53_20725; dihydrolipoyl dehydrogenase: TZ53_14875, TZ53_19885; 2-oxoisovalerate dehydrogenase E2 component (dihydrolipoyl transacylase): TZ53_20720.
- Oxaloacetate <=> L-Aspartate. L-Aspartate + 2-Oxoglutarate <=> Oxaloacetate + L-Glutamate (R00355, EC 2.6.1.1). Catalysed by aspartate aminotransferase: TZ53_13070.
- alpha-Isopropylmalate => (2R,3S)-3-Isopropylmalate. (2R,3S)-3-Isopropylmalate <=> alpha-Isopropylmalate (R10170, EC 4.2.1.33). Catalysed by 3-isopropylmalate/(R)-2-methylmalate dehydratase large subunit: TZ53_01100; 3-isopropylmalate/(R)-2-methylmalate dehydratase small subunit: TZ53_01095.
- (2R,3S)-3-Isopropylmalate => 4-Methyl-2-oxopentanoate. (2R,3S)-3-Isopropylmalate + NAD+ <=> 4-Methyl-2-oxopentanoate + CO2 + NADH + H+ (R10052, EC 1.1.1.85). Catalysed by 3-isopropylmalate dehydrogenase: TZ53_16315.
- 4-Methyl-2-oxopentanoate <=> L-Leucine. L-Leucine + 2-Oxoglutarate <=> 4-Methyl-2-oxopentanoate + L-Glutamate (R01090, EC 2.6.1.42). Catalysed by branched-chain amino acid aminotransferase: TZ53_03305.
- 4-Methyl-2-oxopentanoate => 3-Methylbutanoyl-CoA. 4-Methyl-2-oxopentanoate + CoA + NAD+ <=> 3-Methylbutanoyl-CoA + CO2 + NADH + H+ (R01651, EC 1.2.1.25). Catalysed by 2-oxoisovalerate dehydrogenase E1 component subunit alpha: TZ53_20730; 2-oxoisovalerate dehydrogenase E1 component subunit beta: TZ53_20725; dihydrolipoyl dehydrogenase: TZ53_14875, TZ53_19885; 2-oxoisovalerate dehydrogenase E2 component (dihydrolipoyl transacylase): TZ53_20720.
- 2-(2'-Methylthio)ethylmalic acid <=> 3-(2'-Methylthio)ethylmalic acid (R08620, EC 4.2.1.170). Catalysed by 3-isopropylmalate/(R)-2-methylmalate dehydratase large subunit: TZ53_01100.
- Links 2-Oxo-5-methylthiopentanoic acid and Homomethionine. 2-Oxo-5-methylthiopentanoic acid + L-Amino acid <=> Homomethionine + 2-Oxo acid (R08622, EC 2.6.1.-). Catalysed by branched-chain amino acid aminotransferase: TZ53_03305.
- 2-(3'-Methylthio)propylmalic acid <=> 3-(3'-Methylthio)propylmalic acid (R08624, EC 4.2.1.170). Catalysed by 3-isopropylmalate/(R)-2-methylmalate dehydratase large subunit: TZ53_01100.
- Links 2-Oxo-6-methylthiohexanoic acid and Dihomomethionine. 2-Oxo-6-methylthiohexanoic acid + L-Amino acid <=> Dihomomethionine + 2-Oxo acid (R08626, EC 2.6.1.-). Catalysed by branched-chain amino acid aminotransferase: TZ53_03305.
- 2-(4'-Methylthio)butylmalic acid <=> 3-(4'-Methylthio)butylmalic acid (R08628, EC 4.2.1.170). Catalysed by 3-isopropylmalate/(R)-2-methylmalate dehydratase large subunit: TZ53_01100.
- 2-(5'-Methylthio)pentylmalic acid <=> 3-(5'-Methylthio)pentylmalic acid (R08634, EC 4.2.1.170). Catalysed by 3-isopropylmalate/(R)-2-methylmalate dehydratase large subunit: TZ53_01100.
- 2-(6'-Methylthio)hexylmalic acid <=> 3-(6'-Methylthio)hexylmalic acid (R08641, EC 4.2.1.170). Catalysed by 3-isopropylmalate/(R)-2-methylmalate dehydratase large subunit: TZ53_01100.
- 2-(7'-Methylthio)heptylmalic acid <=> 3-(7'-Methylthio)heptylmalic acid (R08645, EC 4.2.1.170). Catalysed by 3-isopropylmalate/(R)-2-methylmalate dehydratase large subunit: TZ53_01100.

Modules complete in this genome
- Valine/isoleucine biosynthesis, pyruvate => valine / 2-oxobutanoate => isoleucine (M00019)
- Ornithine biosynthesis, glutamate => ornithine (M00028)
- Ectoine biosynthesis, aspartate => ectoine (M00033)
- Citrate cycle, first carbon oxidation, oxaloacetate => 2-oxoglutarate (M00010)
- Citrate cycle, second carbon oxidation, 2-oxoglutarate => oxaloacetate (M00011)
- Leucine biosynthesis, 2-oxoisovalerate => 2-oxoisocaproate (M00432)
- Pyruvate oxidation, pyruvate => acetyl-CoA (M00307)
